One subsystem of Lactobacillus vaginalis DSM 5837 = ATCC 49540 (Tjmoutinho/Lactobacillus), a genome-scale metabolic model of Limosilactobacillus vaginalis DSM 5837 = ATCC 49540: 4 reactions and 10 genes.
The model file names no subsystems; reactions are grouped by the subsystem or pathway that their identifiers have in BiGG, VMH, KEGG or MetaCyc, so a group may be only a fragment of its pathway.

reaction | equation | compartment | EC | gene rule | PMID
ATP:glycerol 3-phosphotransferase | ATP + Glycerol <=> ADP + H+ + Glycerol-3-phosphate | cytosol | 2.7.1.30 | 1423814_._6_._peg_._711 | -
Glycerol:NAD+ oxidoreductase | NAD + Glycerol <=> NADH + H+ + D-Glyceraldehyde | cytosol | 1.1.1.-, 1.1.1.1, 1.1.1.21 | 1423814_._6_._peg_._1105 or 1423814_._6_._peg_._243 or 1423814_._6_._peg_._540 or 1423814_._6_._peg_._686 or 1423814_._6_._peg_._751 or 1423814_._6_._peg_._881 | -
propane-1,3-diol:NAD+ 1-oxidoreductase | NAD + 1,3-Propanediol <=> NADH + H+ + 3-Hydroxypropanal | cytosol | 1.1.1.202 | (1423814_._6_._peg_._74 or 1423814_._6_._peg_._75) or (1423814_._6_._peg_._74 or 1423814_._6_._peg_._75) | -
ATP:glycerone phosphotransferase | ATP + Glycerone <=> ADP + H+ + Glycerone-phosphate | cytosol | 2.7.1.29 | 1423814_._6_._peg_._1609 | -

Subsystem: Glycerolipid metabolism